Reactions with no subsystem in an organism or community that the file does not name (part 2 of 2)
Subsystem of gapfilled_cpd10516_c0 (C-CoMP-STC/GEM-mit1002), a genome-scale metabolic model of an organism or community that the file does not name. It holds 315 reactions and 235 genes.

146. methionyl aminopeptidase (rxn12640_c0)
   H2O + ala-L-glu-L ⇌ L-Glutamate + L-Alanine  (cytosol)
   Genes: 1614 or 1614 or 3567 or 2371 or 1948 or 977 or 3092 or 3178

147. gamma-glutamyltranspeptidase family protein (rxn02792_c0), EC 2.3.2.2
   L-Glutamate + H+ + L-3-Cyanoalanine → H2O + CO2 + gamma-Glutamyl-3-aminopropiononitrile  (cytosol)
   Genes: 521 or 1529 or 2173 or 402

148. diamine:2-oxoglutarate aminotransferase (rxn07225_c0), EC 2.6.1.29
   2-Oxoglutarate + alpha,omega-Diamine ⇌ L-Glutamate + omega-Aminoaldehyde  (cytosol)

149. methionyl aminopeptidase (rxn12644_c0)
   H2O + ala-L-Thr-L ⇌ L-Alanine + L-Threonine  (cytosol)
   Genes: 1614 or 1614 or 3567 or 2371 or 1948 or 977 or 3092 or 3178

150. aminopeptidase (rxn12639_c0), EC 3.4.13.18
   H2O + Ala-Gln ⇌ L-Alanine + L-Glutamine  (cytosol)
   Genes: 1614 or 1614 or 3567 or 2371 or 1948 or 977 or 3092 or 3178

151. aminopeptidase (rxn12633_c0), EC 3.4.13.18
   H2O + ala-L-asp-L ⇌ L-Alanine + L-Aspartate  (cytosol)
   Genes: 1614 or 1614 or 3567 or 2371 or 1948 or 977 or 3092 or 3178

152. aminopeptidase (rxn12642_c0), EC 3.4.13.18
   H2O + Ala-His ⇌ L-Alanine + L-Histidine  (cytosol)
   Genes: 1614 or 1614 or 3567 or 2371 or 1948 or 977 or 3092 or 3178

153. methionyl aminopeptidase (rxn12636_c0)
   H2O + H+ + met-L-ala-L ⇌ L-Alanine + L-Methionine  (cytosol)
   Genes: 1614 or 1614 or 3567 or 2371 or 1948 or 977 or 3092 or 3178

154. L-methionine:thioredoxin-disulfide S-oxidoreductase [L-methionine (R)-S-oxide-forming] (rxn07439_c0), EC 1.8.4.14
   H2O + L-Methionine + trdox ⇌ trdrd + L-Methionine (R)-S-oxide  (cytosol)
   Genes: 1942

155. O3-acetyl-L-serine:thiosulfate 2-amino-2-carboxyethyltransferase (reducing, L-cysteine-forming) (rxn05733_c0), EC 2.5.1.47, 2.5.1.49
   H2S2O3 + O-Acetyl-L-serine + trdrd → Acetate + H+ + Sulfite + L-Cysteine + trdox  (cytosol)
   Genes: 2152

156. phosphoadenylyl-sulfate reductase (glutaredoxin) (rxn09069_c0), EC 1.8.4.8
   3-phosphoadenylylsulfate + glutaredoxin (reduced) ⇌ Adenosine 3-5-bisphosphate + H+ + Sulfite + glutaredoxin (oxidized)  (cytosol)
   Genes: 473

157. Adenosine 3',5'-bisphosphate 3'-phosphohydrolase (rxn00137_c0), EC 3.1.3.7
   H2O + Adenosine 3-5-bisphosphate → Phosphate + AMP  (cytosol)
   Genes: 1233 or 3872

158. ribonucleoside-diphosphate reductase (UDP) (glutaredoxin) (rxn09234_c0)
   UDP + glutaredoxin (reduced) ⇌ H2O + dUDP + glutaredoxin (oxidized)  (cytosol)
   Genes: 473

159. ribonucleoside-diphosphate reductase (GDP) (glutaredoxin) (rxn09232_c0)
   GDP + glutaredoxin (reduced) ⇌ H2O + dGDP + glutaredoxin (oxidized)  (cytosol)
   Genes: 473

160. peptide-methionine:thioredoxin-disulfide S-oxidoreductase (rxn07438_c0), EC 1.8.4.12
   H2O + trdox + Peptide-L-methionine ⇌ trdrd + Peptide-L-methionine (R)-S-oxide  (cytosol)
   Genes: 2313

161. AMP,sulfite:thioredoxin-disulfide oxidoreductase(adenosine-5'-phosphosulfate-forming) (rxn05256_c0), EC 1.8.4.10
   APS + trdrd → AMP + H+ + Sulfite + trdox  (cytosol)
   Genes: 3265

162. hydrogen peroxide reductase (thioredoxin) (rxn09296_c0), EC 1.11.1.-
   H2O2 + trdrd → 2 H2O + trdox  (cytosol)
   Genes: 2124

163. aminopeptidase (rxn12635_c0), EC 3.4.13.18
   H2O + Gly-Met ⇌ Glycine + L-Methionine  (cytosol)
   Genes: 1614 or 1614 or 3567 or 2371 or 1948 or 977 or 3092 or 3178

164. Gly-Leu aminopeptidase (rxn12845_c0), EC 3.4.11.2
   H2O + Gly-Leu ⇌ Glycine + L-Leucine  (cytosol)
   Genes: 1614 or 1614 or 3567 or 2371 or 1948 or 977 or 3092 or 3178

165. methionyl aminopeptidase (rxn12645_c0)
   H2O + gly-asn-L ⇌ Glycine + L-Asparagine  (cytosol)
   Genes: 1614 or 1614 or 3567 or 2371 or 1948 or 977 or 3092 or 3178

166. Acetyl-CoA:glycine C-acetyltransferase (rxn00273_c0), EC 2.3.1.29
   Acetyl-CoA + Glycine ⇌ CoA + 2-Amino-acetoacetate  (cytosol)

167. rxn11130 (rxn11130_c0)
   NAD + L-Threonine ⇌ NADH + H+ + 2-Amino-acetoacetate  (cytosol)

168. L-phenylalanine,tetrahydrobiopterin:oxygen oxidoreductase(4-hydroxylating) (rxn04989_c0), EC 1.14.16.1
   O2 + L-Phenylalanine + Tetrahydrobiopterin → L-Tyrosine + 4a-Hydroxytetrahydrobiopterin  (cytosol)
   Genes: 1115

169. 4a-hydroxytetrahydrobiopterin hydro-lyase (rxn03236_c0), EC 4.2.1.96
   4a-Hydroxytetrahydrobiopterin ⇌ H2O + Dihydrobiopterin  (cytosol)
   Genes: 1694

170. Sulfate adenyltransferase (rxn09240_c0)
   H2O + ATP + GTP + Sulfate → Phosphate + PPi + GDP + H+ + APS  (cytosol)
   Genes: 1232 and 1235

171. succinate dehyrdogenase (rxn10126_c0)
   FADH2 + Ubiquinone-8 → FAD + H+ + Ubiquinol-8  (cytosol)
   Genes: 1866 or 1865

172. 12-methyl-3-hydroxy-tetra-decanoyl-ACP hydro-lyase (rxn05377_c0), EC 4.2.1.0
   12-methyl-3-hydroxy-tetra-decanoyl-ACP ⇌ H2O + 12-methyl-trans-tetra-dec-2-enoyl-ACP  (cytosol)
   Genes: 1960

173. Lactose galactohydrolase (rxn00816_c0), EC 3.2.1.108, 3.2.1.23
   H2O + LACT ⇌ D-Glucose + Galactose  (cytosol)
   Genes: 225

174. Amylomaltase (maltohexaose) (rxn08129_c0), EC 2.4.1.25
   Maltose + Maltohexaose ⇌ D-Glucose + Maltoheptaose  (cytosol)
   Genes: 2317

175. P1,P5-bis(5'-adenosyl)pentaphosphate nucleotidohydrolase (ATP-forming) (rxn08137_c0), EC 3.6.1.61
   H2O + Bis(5'-adenosyl) pentaphosphate ⇌ ATP + ADP  (cytosol)
   Genes: 759

176. 8-methyl-3-hydroxy-decanoyl-ACP hydro-lyase (rxn05369_c0), EC 4.2.1.0
   8-methyl-3-hydroxy-decanoyl-ACP ⇌ H2O + 8-methyl-trans-dec-2-enoyl-ACP  (cytosol)
   Genes: 1960

177. Methyltransferase (rxn11944_c0), EC 2.1.1.-
   S-Adenosyl-L-methionine + Tetrahydropteroyltri-L-glutamate → S-Adenosyl-homocysteine + H+ + 5-Methyltetrahydropteroyltri-L-glutamate  (cytosol)
   Genes: 2265

178. diacylglycerol kinase (n-C14:1) (rxn08296_c0), EC 2.7.1.107
   ATP + 1,2-Diacyl-sn-glycerol ditetradec-7-enoyl → ADP + 1,2-ditetradec-7-enoyl-sn-glycerol 3-phosphate  (cytosol)
   Genes: 2042 or 292

179. CDP-diacylglycerol synthetase (n-C14:1) (rxn08308_c0), EC 2.7.7.41
   CTP + 1,2-ditetradec-7-enoyl-sn-glycerol 3-phosphate → PPi + H+ + CDP-1,2-ditetradec-7-enoylglycerol  (cytosol)
   Genes: 983

180. anteisoheptadecanoyl-Diacylglycerol kinase (rxn10254_c0), EC 2.7.1.107
   ATP + 1,2-Dianteisoheptadecanoyl-sn-glycerol ⇌ ADP + 1,2-dianteisoheptadecanoyl-sn-glycerol 3-phosphate  (cytosol)
   Genes: 2042 or 292

181. anteisoheptadecanoyl-phosphatidate cytidylyltransferase (rxn10221_c0), EC 2.7.7.41
   CTP + 1,2-dianteisoheptadecanoyl-sn-glycerol 3-phosphate → PPi + H+ + CDP-1,2-dianteisoheptadecanoylglycerol  (cytosol)
   Genes: 983

182. 5-methyl-3-hydroxy-hexanoyl-ACP hydro-lyase (rxn05386_c0), EC 4.2.1.0
   5-methyl-3-hydroxy-hexanoyl-ACP ⇌ H2O + 5-methyl-trans-hex-2-enoyl-ACP  (cytosol)
   Genes: 1960 or 988

183. Branched-chain acyl-CoA dehydrogenase (rxn02270_c0), EC 1.3.99.12
   FADH2 + Tiglyl-CoA → FAD + H+ + 2-Methylbutyryl-CoA  (cytosol)
   Genes: 1899

184. 7-methyl-3-hydroxy-octanoyl-ACP hydro-lyase (rxn05390_c0), EC 4.2.1.0
   7-methyl-3-hydroxy-octanoyl-ACP ⇌ H2O + 7-methyl-trans-oct-2-enoyl-ACP  (cytosol)
   Genes: 988 or 1960

185. ATP:L-selenomethione S-adenosyltransferase (rxn03264_c0), EC 2.5.1.6
   H2O + ATP + Selenomethionine → Phosphate + PPi + H+ + Se-Adenosylselenomethionine  (cytosol)
   Genes: 838

186. NAD kinase (dTTP) (rxn10060_c0), EC 2.7.1.23
   NAD + TTP → NADP + H+ + dTDP  (cytosol)
   Genes: 1392

187. palmitoyl-lipoteichoic acid synthesis (n=24), linked, N-acetylglucosamine substituted (rxn10307_c0), EC 2.7.8.-
   24 UDP-N-acetylglucosamine + Palmitoyllipoteichoic acid (n=24), linked, unsubstituted ⇌ 24 UDP + Palmitoyllipoteichoic acid (n=24), linked, N-acetyl-D-glucosamine  (cytosol)
   Genes: 953

188. methionyl aminopeptidase (rxn12638_c0)
   H2O + gly-pro-L → Glycine + L-Proline  (cytosol)
   Genes: 1614 or 1614 or 3567 or 2371 or 1948 or 977 or 3092 or 3178

189. proline oxidase (rxn13741_c0), EC 1.5.1.2
   L-Proline + Ubiquinone-8 → H+ + 1-Pyrroline-5-carboxylate + Ubiquinol-8  (cytosol)
   Genes: 617

190. FACOAL150(anteiso) (rxn05248_c0), EC 6.2.1.3
   ATP + CoA + fa4 → PPi + AMP + fa4coa  (cytosol)
   Genes: 2502 or 3251 or 2279 or 2454 or 744 or 2455 or 781

191. N-Acetyl-D-glucosamine(anhydrous)N-Acetylmuramyl-tetrapeptide beta -1,4-N-acetylglucosaminidase (rxn08078_c0)
   H2O + N-Acetyl-D-glucosamine(anhydrous)N-Acetylmuramyl-tetrapeptide ⇌ N-Acetyl-D-glucosamine + 1,6-anhydrous-N-Acetylmuramyl-tetrapeptide  (cytosol)
   Genes: 1578 or 523

192. anhydrous-N-Acetylmuramyl-tetrapeptide amidase (rxn08124_c0)
   H2O + 1,6-anhydrous-N-Acetylmuramyl-tetrapeptide ⇌ L-alanine-D-glutamate-meso-2,6-diaminoheptanedioate-D-alanine + 1,6-anhydrous-N-Acetylmuramate  (cytosol)
   Genes: 2903 or 3032 or 3670

193. UDP-N-acetylmuramate:L-alanyl-gamma-D-glutamyl-meso-diaminopimelate-D-alanine ligase (rxn09360_c0)
   ATP + UDP-MurNAc + L-alanine-D-glutamate-meso-2,6-diaminoheptanedioate-D-alanine → ADP + Phosphate + H+ + UDP-N-acetylmuramoyl-L-alanyl-D-gamma-glutamyl-meso-2,6-diaminopimelate-D-alanine  (cytosol)
   Genes: 161

194. N-Acetyl-D-glucosamine(anhydrous)N-Acetylmuramyl-tetrapeptide amidase (rxn08076_c0)
   H2O + N-Acetyl-D-glucosamine(anhydrous)N-Acetylmuramyl-tetrapeptide ⇌ L-alanine-D-glutamate-meso-2,6-diaminoheptanedioate-D-alanine + N-Acetyl-D-glucosamine(anhydrous)N-Acetylmuramic acid  (cytosol)
   Genes: 3032 or 3670 or 2903

195. N-Acetyl-D-glucosamine(anhydrous)N-Acetylmuramyl-tripeptide amidase (rxn08073_c0)
   H2O + N-Acetyl-D-glucosamine(anhydrous)N-Acetylmuramyl-tripeptide ⇌ L-alanine-D-glutamate-meso-2,6-diaminoheptanedioate + N-Acetyl-D-glucosamine(anhydrous)N-Acetylmuramic acid  (cytosol)
   Genes: 2903 or 3032 or 3670

196. anhydrous-N-Acetylmuramyl-tripeptide amidase (rxn08123_c0)
   H2O + 1,6-anhydrous-N-Acetylmuramyl-tripeptide ⇌ L-alanine-D-glutamate-meso-2,6-diaminoheptanedioate + 1,6-anhydrous-N-Acetylmuramate  (cytosol)
   Genes: 2903 or 3032 or 3670

197. 1,6-anhydrous-N-Acetylmuramate kinase (rxn08136_c0)
   H2O + ATP + 1,6-anhydrous-N-Acetylmuramate → ADP + MurNAc 6-phosphate  (cytosol)
   Genes: 3047

198. 3-hydroxyacyl-[acyl-carrier-protein] dehydratase (n-C4:0) (rxn07981_c0), EC 4.2.1.58
   (R)-3-Hydroxyacyl-[acyl-carrier protein] ⇌ H2O + But-2-enoyl-[acyl-carrier protein]  (cytosol)
   Genes: 1960

199. lactate oxidation (rxn08792_c0), EC 1.1.2.3
   L-Lactate + Ubiquinone-8 → Pyruvate + Ubiquinol-8  (cytosol)
   Genes: 3189 or 3602 or 3221

200. isopentadecanoyl-Diacylglycerol kinase (rxn10256_c0), EC 2.7.1.107
   ATP + 1,2-Diisopentadecanoyl-sn-glycerol ⇌ ADP + 1,2-diisopentadecanoyl-sn-glycerol 3-phosphate  (cytosol)
   Genes: 2042 or 292

201. isopentadecanoyl-phosphatidate cytidylyltransferase (rxn10223_c0), EC 2.7.7.41
   CTP + 1,2-diisopentadecanoyl-sn-glycerol 3-phosphate → PPi + H+ + CDP-1,2-diisopentadecanoylglycerol  (cytosol)
   Genes: 983

202. anteisopentadecanoyl-lipoteichoic acid synthesis (n=24), linked, N-acetylglucosamine substituted (rxn10314_c0), EC 2.7.8.-
   24 UDP-N-acetylglucosamine + Anteisopentadecanoyllipoteichoic acid (n=24), linked, unsubstituted ⇌ 24 UDP + Anteisopentadecanoyllipoteichoic acid (n=24), linked, N-acetyl-D-glucosamine  (cytosol)
   Genes: 953

203. diacylglycerol kinase (n-C16:0) (rxn08297_c0), EC 2.7.1.107
   ATP + 1,2-Diacyl-sn-glycerol dihexadecanoyl → ADP + 1,2-dihexadecanoyl-sn-glycerol 3-phosphate  (cytosol)
   Genes: 2042 or 292

204. CDP-diacylglycerol synthetase (n-C16:0) (rxn08309_c0), EC 2.7.7.41
   CTP + 1,2-dihexadecanoyl-sn-glycerol 3-phosphate → PPi + H+ + CDP-1,2-dihexadecanoylglycerol  (cytosol)
   Genes: 983

205. Undecaprenyl-diphospho-N-acetylmuramoyl-(N-acetylglucosamine)- (rxn03406_c0), EC 6.3.1.2
   ATP + NH3 + Undecaprenyl-diphospho-N-acetylmuramoyl-(N-acetylglucosamine)-L-alanyl-D-glutamyl-L-lysyl-D-alanyl-D-alanine → ADP + Phosphate + H+ + Undecaprenyl-diphospho-N-acetylmuramoyl-(N-acetylglucosamine)-L-alanyl-D-glutaminyl-L-lysyl-D-alanyl-D-alanine  (cytosol)
   Genes: 3079

206. 11-methyl-3-hydroxy-dodecanoyl-ACP hydro-lyase (rxn05398_c0), EC 4.2.1.0
   11-methyl-3-hydroxy-dodecanoyl-ACP ⇌ H2O + 11-methyl-trans-dodec-2-enoyl-ACP  (cytosol)
   Genes: 1960 or 988

207. guanylate kinase (GMP:dATP) (rxn09562_c0)
   H+ + dATP + GMP ⇌ GDP + dADP  (cytosol)
   Genes: 101

208. 6-methyl-3-hydroxy-octanoyl-ACP hydro-lyase (rxn05365_c0), EC 4.2.1.0
   6-methyl-3-hydroxy-octanoyl-ACP ⇌ H2O + 6-methyl-trans-oct-2-enoyl-ACP  (cytosol)
   Genes: 1960

209. 3-hydroxyacyl-[acyl-carrier-protein] dehydratase (n-C12:1) (rxn07976_c0), EC 4.2.1.61
   (R)-3-hydroxy-cis-dodec-5-enoyl-[acyl-carrier protein] ⇌ H2O + trans-3-cis-5-dodecenoyl-[acyl-carrier protein]  (cytosol)
   Genes: 988 or 1960

210. murein D,D-carboxypeptidase (murein5p4p) (periplasm) (rxn08893_c0), EC 3.4.16.4
   H2O + two linked disacharide pentapeptide and tetrapeptide murein units (uncrosslinked, middle of chain) ⇌ D-Alanine + two linked disacharide tetrapeptide murein units (uncrosslinked, middle of chain)  (cytosol)
   Genes: 1771 or 1826

211. murein D,D-carboxypeptidase (murein5px4p) (periplasm) (rxn08890_c0), EC 3.4.16.4
   H2O + two disacharide linked murein units, pentapeptide crosslinked tetrapeptide (A2pm->D-ala) (middle of chain) ⇌ D-Alanine + two disacharide linked murein units, tetrapeptide corsslinked tetrapeptide (A2pm->D-ala) (middle of chain)  (cytosol)
   Genes: 1771 or 1826

212. murein D,D-endopeptidase (murein4px4p) (periplasm) (rxn08895_c0)
   H2O + two disacharide linked murein units, tetrapeptide corsslinked tetrapeptide (A2pm->D-ala) (middle of chain) ⇌ two linked disacharide tetrapeptide murein units (uncrosslinked, middle of chain)  (cytosol)
   Genes: 1771 or 1826

213. 3-hydroxyacyl-[acyl-carrier-protein] dehydratase (n-C18:1) (rxn07980_c0), EC 4.2.1.61
   (R)-3-hydroxy-cis-vacc-11-enoyl-[acyl-carrier protein] ⇌ H2O + trans-3-cis-11-vacceoyl-[acyl-carrier protein]  (cytosol)
   Genes: 1960

214. Ferrocytochrome-c:oxygen oxidoreductase (rxn00058_c0), EC 1.7.2.1, 1.9.3.1
   O2 + 4 H+ + 4 Cytochrome c2+ → 2 H2O + 4 Cytochrome c3+  (cytosol)
   Genes: 4027 or 3914 or 3911 or 4028 or 4028 or 3913

215. 14-methyl-3-hydroxy-hexa-decanoyl-ACP hydro-lyase (rxn05381_c0), EC 4.2.1.0
   14-methyl-3-hydroxy-hexa-decanoyl-ACP ⇌ H2O + 14-methyl-trans-hexa-dec-2-enoyl-ACP  (cytosol)
   Genes: 988 or 1960

216. aldehyde dehydrogenase (aminoacetaldehyde, NAD) (rxn05735_c0)
   H2O + NAD + Aminoacetaldehyde → NADH + Glycine + 2 H+  (cytosol)
   Genes: 517 or 3212

217. Acetyl-CoA:maltose O-acetyltransferase (rxn01133_c0), EC 2.3.1.79
   Acetyl-CoA + Maltose → CoA + Acetyl-maltose  (cytosol)
   Genes: 1384

218. aminopeptidase (rxn12643_c0), EC 3.4.13.18
   H2O + Ala-Leu → L-Alanine + L-Leucine  (cytosol)
   Genes: 1614 or 1614 or 3567 or 2371 or 1948 or 977 or 3092 or 3178

219. 15-methyl-3-hydroxy-hexa-decanoyl-ACP hydro-lyase (rxn05406_c0), EC 4.2.1.0
   15-methyl-3-hydroxy-hexa-decanoyl-ACP ⇌ H2O + 15-methyl-trans-hexa-dec-2-enoyl-ACP  (cytosol)
   Genes: 1960 or 988

220. FACOAL170(anteiso) (rxn05251_c0), EC 6.2.1.3
   ATP + CoA + fa12 → PPi + AMP + fa12coa  (cytosol)
   Genes: 2502 or 3251 or 2279 or 2454 or 744 or 2455 or 781

221. fatty-acid-CoA thioesterase (tetradecenoate) (rxn08442_c0)
   H2O + Tetradecenoyl-CoA → CoA + 2 H+ + tetradecenoate  (cytosol)
   Genes: 1938

222. 3-hydroxyacyl-[acyl-carrier-protein] dehydratase (n-C16:1) (rxn07978_c0), EC 4.2.1.61
   (R)-3-hydroxy-cis-palm-9-eoyl-[acyl-carrier protein] ⇌ H2O + trans-3-cis-9-palmitoleoyl-[acyl-carrier protein]  (cytosol)
   Genes: 1960

223. polyphosphate kinase (rxn09176_c0), EC 2.7.4.1
   ATP + Phosphate ⇌ ADP + PPi  (cytosol)
   Genes: 850

224. dTDP-6-deoxy-L-mannose:NADP+ 4-oxidoreductase (rxn03269_c0), EC 1.1.1.133
   NADP + GDP-L-rhamnose ⇌ NADPH + H+ + GDP-4-oxo-L-rhamnose  (cytosol)
   Genes: 3442

225. aldehyde dehydrogenase (glyoxylate, NAD) (rxn05734_c0)
   H2O + NAD + Glyoxalate ⇌ NADH + 2 H+ + Oxalate  (cytosol)
   Genes: 517 or 3212

226. isohexadecanoyl-Diacylglycerol kinase (rxn10258_c0), EC 2.7.1.107
   ATP + 1,2-Diisohexadecanoyl-sn-glycerol → ADP + 1,2-diisohexadecanoyl-sn-glycerol 3-phosphate  (cytosol)
   Genes: 2042 or 292

227. isohexadecanoyl-phosphatidate cytidylyltransferase (rxn10225_c0), EC 2.7.7.41
   CTP + 1,2-diisohexadecanoyl-sn-glycerol 3-phosphate → PPi + H+ + CDP-1,2-diisohexadecanoylglycerol  (cytosol)
   Genes: 983

228. Lysophospholipase L2 (2-acylglycerophosphoglycerol, n-C14:1) (rxn08847_c0), EC 3.1.1.5
   H2O + 2-Acyl-sn-glycero-3-phosphoglycerol tetradec-7-enoyl → H+ + Glycerophosphoglycerol + tetradecenoate  (cytosol)
   Genes: 465 or 1262 or 2939

229. diacylglycerol kinase (n-C18:0) (rxn08299_c0), EC 2.7.1.107
   ATP + 1,2-Diacyl-sn-glycerol dioctadecanoyl → ADP + 1,2-dioctadecanoyl-sn-glycerol 3-phosphate  (cytosol)
   Genes: 2042 or 292

230. CDP-diacylglycerol synthetase (n-C18:0) (rxn08311_c0), EC 2.7.7.41
   CTP + 1,2-dioctadecanoyl-sn-glycerol 3-phosphate → PPi + H+ + CDP-1,2-dioctadecanoylglycerol  (cytosol)
   Genes: 983

231. NADH:hydrogen-peroxide oxidoreductase (rxn00066_c0), EC 1.11.1.1
   NADH + H2O2 + H+ → 2 H2O + NAD  (cytosol)
   Genes: 1711 or 1710

232. 3-Phospho-D-glyceroyl phosphate phosphohydrolase (rxn01103_c0), EC 3.6.1.7
   H2O + 1,3-Bisphospho-D-glycerate → Phosphate + H+ + 3-Phosphoglycerate  (cytosol)
   Genes: 272

233. ATP:D-fructose 6-phosphotransferase (rxn00547_c0), EC 2.7.1.1, 2.7.1.4
   ATP + D-Fructose → ADP + H+ + D-fructose-6-phosphate  (cytosol)
   Genes: 3649

234. D-mannose-6-phosphate aldose-ketose-isomerase (rxn00559_c0), EC 5.3.1.8
   D-mannose-6-phosphate ⇌ D-fructose-6-phosphate  (cytosol)
   Genes: 1542 or 3464

235. D-glucose-6-phosphate aldose-ketose-isomerase (rxn00558_c0), EC 5.3.1.9
   D-glucose-6-phosphate ⇌ D-fructose-6-phosphate  (cytosol)
   Genes: 2977

236. diphosphate:D-fructose-6-phosphate 1-phosphotransferase (rxn00551_c0), EC 2.7.1.90
   PPi + D-fructose-6-phosphate ⇌ Phosphate + H+ + D-fructose-1,6-bisphosphate  (cytosol)

237. 13-methyl-3-hydroxy-tetra-decanoyl-ACP hydro-lyase (rxn05402_c0), EC 4.2.1.0
   13-methyl-3-hydroxy-tetra-decanoyl-ACP ⇌ H2O + 13-methyl-trans-tetra-dec-2-enoyl-ACP  (cytosol)
   Genes: 1960

238. isoheptadecanoyl-Diacylglycerol kinase (rxn10253_c0), EC 2.7.1.107
   ATP + 1,2-Diisoheptadecanoyl-sn-glycerol ⇌ ADP + 1,2-diisoheptadecanoyl-sn-glycerol 3-phosphate  (cytosol)
   Genes: 2042 or 292

239. isoheptadecanoyl-phosphatidate cytidylyltransferase (rxn10220_c0), EC 2.7.7.41
   CTP + 1,2-diisoheptadecanoyl-sn-glycerol 3-phosphate → PPi + H+ + CDP-1,2-diisoheptadecanoylglycerol  (cytosol)
   Genes: 983

240. 3-hydroxyacyl-[acyl-carrier-protein] dehydratase (n-C18:0) (rxn07979_c0), EC 4.2.1.61
   R-3-Hydroxyoctadecanoyl-acyl-carrierprotein- ⇌ H2O + trans-octadec-2-enoyl-[acyl-carrier protein]  (cytosol)
   Genes: 988

241. 10-methyl-3-hydroxy-dodecanoyl-ACP hydro-lyase (rxn05373_c0), EC 4.2.1.0
   10-methyl-3-hydroxy-dodecanoyl-ACP ⇌ H2O + 10-methyl-trans-dodec-2-enoyl-ACP  (cytosol)
   Genes: 988 or 1960

242. 3-Oxooctodecanoyl-ACP:malonyl-[acyl-carrier-protein] C-acyltransferase (decarboxylating) (rxn05460_c0), EC 2.3.1.0
   hexadecanoyl-acp + Malonyl-acyl-carrierprotein- → CO2 + ACP + 3-Oxooctodecanoyl-ACP  (cytosol)
   Genes: 2453 or 1666

243. 3-Hydroxyoctodecanoyl-ACP:NADP+ oxidoreductase (rxn05461_c0), EC 1.1.1.0
   NADPH + H+ + 3-Oxooctodecanoyl-ACP ⇌ NADP + 3-Hydroxyoctodecanoyl-ACP  (cytosol)
   Genes: 1664

244. trans-Octodec-2-enoyl-ACP hydro-lyase (rxn05462_c0), EC 4.2.1.0
   3-Hydroxyoctodecanoyl-ACP ⇌ H2O + trans-Octodec-2-enoyl-ACP  (cytosol)
   Genes: 988

245. isopentadecanoyl-lipoteichoic acid synthesis (n=24), linked, N-acetylglucosamine substituted (rxn10313_c0), EC 2.7.8.-
   24 UDP-N-acetylglucosamine + Isopentadecanoyllipoteichoic acid (n=24), linked, unsubstituted ⇌ 24 UDP + Isopentadecanoyllipoteichoic acid (n=24), linked, N-acetyl-D-glucosamine  (cytosol)
   Genes: 953

246. nitric oxide, NAD(P)H2:oxygen oxidoreductase (rxn03990_c0), EC 1.14.12.17
   NADH + 2 O2 + 2 NO → NAD + H+ + 2 Nitrate  (cytosol)
   Genes: 3138

247. anteisopentadecanoyl-Diacylglycerol kinase (rxn10257_c0), EC 2.7.1.107
   ATP + 1,2-Dianteisopentadecanoyl-sn-glycerol ⇌ ADP + 1,2-dianteisopentadecanoyl-sn-glycerol 3-phosphate  (cytosol)
   Genes: 2042 or 292

248. anteisopentadecanoyl-phosphatidate cytidylyltransferase (rxn10224_c0), EC 2.7.7.41
   CTP + 1,2-dianteisopentadecanoyl-sn-glycerol 3-phosphate → PPi + H+ + CDP-1,2-dianteisopentadecanoylglycerol  (cytosol)
   Genes: 983

249. 9-methyl-3-hydroxy-decanoyl-ACP hydro-lyase (rxn05394_c0), EC 4.2.1.0
   9-methyl-3-hydroxy-decanoyl-ACP ⇌ H2O + 9-methyl-trans-dec-2-enoyl-ACP  (cytosol)
   Genes: 1960

250. Lysophospholipase L2 (2-acylglycerophosphoethanolamine, n-C14:1) (rxn08840_c0), EC 3.1.1.5
   H2O + 2-Acyl-sn-glycero-3-phosphoethanolamine tetradec-7-enoyl → H+ + Glycerophosphoethanolamine + tetradecenoate  (cytosol)
   Genes: 465 or 1262 or 2939

251. FACOAL140(ISO) (rxn05247_c0), EC 6.2.1.3
   ATP + CoA + fa1 → PPi + AMP + fa1coa  (cytosol)
   Genes: 2502 or 3251 or 2279 or 2454 or 744 or 2455 or 781

252. nitric oxide, NADPH2:oxygen oxidoreductase (rxn03991_c0), EC 1.14.12.17
   NADPH + 2 O2 + 2 NO → NADP + H+ + 2 Nitrate  (cytosol)
   Genes: 3138

253. PPTT (rxn03892_c0), EC 2.5.1.-, 2.5.1.33
   Isopentenyldiphosphate + pendp → PPi + H+ + all-trans-Hexaprenyl diphosphate  (cytosol)
   Genes: 559

254. trans-hexaprenyltranstransferase (rxn03891_c0), EC 2.5.1.-, 2.5.1.30
   Isopentenyldiphosphate + all-trans-Hexaprenyl diphosphate → PPi + H+ + all-trans-Heptaprenyl diphosphate  (cytosol)
   Genes: 559

255. FACOAL170(ISO) (rxn05252_c0), EC 6.2.1.3
   ATP + CoA + fa11 → PPi + AMP + fa11coa  (cytosol)
   Genes: 2502 or 3251 or 2279 or 2454 or 744 or 2455 or 781

256. Lysophospholipase L1 (2-acylglycerophosphoethanolamine, n-C18:0) (periplasm) (rxn08808_c0), EC 3.1.1.5
   H2O + H+ + L-2-Lysophosphatidylethanolamine → Glycerophosphoethanolamine + ocdca  (cytosol)
   Genes: 465 or 1262 or 2939

257. 4-methyl-3-hydroxy-hexanoyl-ACP hydro-lyase (rxn05361_c0), EC 4.2.1.0
   4-methyl-3-hydroxy-hexanoyl-ACP ⇌ H2O + 4-methyl-trans-hex-2-enoyl-ACP  (cytosol)
   Genes: 988 or 1960

258. stearoyl-lipoteichoic acid synthesis (n=24), linked, N-acetylglucosamine substituted (rxn10309_c0), EC 2.7.8.-
   24 UDP-N-acetylglucosamine + Stearoyllipoteichoic acid (n=24), linked, unsubstituted ⇌ 24 UDP + Stearoyllipoteichoic acid (n=24), linked, N-acetyl-D-glucosamine  (cytosol)
   Genes: 953

259. FACOAL150(ISO) (rxn05249_c0), EC 6.2.1.3
   ATP + CoA + fa3 → PPi + AMP + fa3coa  (cytosol)
   Genes: 2502 or 3251 or 2279 or 2454 or 744 or 2455 or 781

260. 3-Hydroxy-2-methylpropanoate:NAD+ oxidoreductase (rxn01480_c0), EC 1.1.1.31
   NAD + 3-Hydroxyisobutyrate ⇌ NADH + H+ + 3-Oxo-2-methylpropanoate  (cytosol)
   Genes: 1681 or 1248 or 555 or 3218

261. 2-Methyl-3-oxopropanoate:NAD+ oxidoreductase (CoA-propanoylating) (rxn00671_c0), EC 1.2.1.27
   NAD + CoA + 3-Oxo-2-methylpropanoate ⇌ NADH + CO2 + Propionyl-CoA  (cytosol)
   Genes: 3217

262. Dihydrolipoamide:NAD+ oxidoreductase (rxn01241_c0), EC 1.8.1.4
   NAD + Dihydrolipoamide ⇌ NADH + H+ + Lipoamide  (cytosol)
   Genes: 2898

263. isohexadecanoyl-lipoteichoic acid synthesis (n=24), linked, N-acetylglucosamine substituted (rxn10315_c0), EC 2.7.8.-
   24 UDP-N-acetylglucosamine + Isohexadecanoyllipoteichoic acid (n=24), linked, unsubstituted ⇌ 24 UDP + Isohexadecanoyllipoteichoic acid (n=24), linked, N-acetyl-D-glucosamine  (cytosol)
   Genes: 953

264. Lysophospholipase L2 (2-acylglycerophosphotidate, n-C14:1) (rxn08819_c0), EC 3.1.1.5
   H2O + 2-tetradec-7-enoyl-sn-glycerol 3-phosphate → 2 H+ + Glycerol-3-phosphate + tetradecenoate  (cytosol)
   Genes: 465 or 1262 or 2939

265. murein D,D-endopeptidase (murein4px4px4p) (periplasm) (rxn08898_c0)
   H2O + three disacharide linked murein units (tetrapeptide crosslinked tetrapeptide (A2pm->D-ala) & tetrapeptide corsslinked tetrapeptide (A2pm->D-ala)) (middle of chain) ⇌ three disacharide linked murein units (tetrapeptide crosslinked tetrapeptide (A2pm->D-ala), one uncrosslinked tetrapaptide) (middle of chain)  (cytosol)
   Genes: 1771 or 1826

266. diacylglycerol kinase (n-C12:0) (rxn08294_c0), EC 2.7.1.107
   ATP + 1,2-Diacyl-sn-glycerol didodecanoyl → ADP + 1,2-didodecanoyl-sn-glycerol 3-phosphate  (cytosol)
   Genes: 2042 or 292

267. CDP-diacylglycerol synthetase (n-C12:0) (rxn08306_c0), EC 2.7.7.41
   CTP + 1,2-didodecanoyl-sn-glycerol 3-phosphate → PPi + H+ + CDP-1,2-didodecanoylglycerol  (cytosol)
   Genes: 983

268. nucleoside-triphosphatase (XTP) (rxn09012_c0), EC 3.6.1.-, 3.6.1.15
   H2O + XTP → Phosphate + H+ + XDP  (cytosol)
   Genes: 3869

269. Gp4G hydrolase (rxn08667_c0)
   H2O + GppppG ⇌ 2 GDP  (cytosol)
   Genes: 759

270. (R,R)-tartrate carboxy-lyase (D-glycerate-forming) (rxn01285_c0), EC 4.1.1.73
   H+ + Tartrate → CO2 + Glycerate  (cytosol)
   Genes: 2019

271. Undecaprenyl-diphospho-N-acetylmuramoyl-(N-acetylglucosamine)- (rxn03409_c0), EC 6.3.1.2
   ATP + NH3 + Undecaprenyl-diphospho-N-acetylmuramoyl--N-acetylglucosamine-L-ala-D-glu-meso-2-6-diaminopimeloyl-D-ala-D-ala → ADP + Phosphate + H+ + Undecaprenyl-diphospho-N-acetylmuramoyl-(N-acetylglucosamine)-L-alanyl-D-glutaminyl-meso-2,6-diaminopimeloyl-D-alanyl-D-alanine  (cytosol)
   Genes: 3079

272. Maltodextrin phosphorylase (maltohexaose) (rxn08942_c0)
   Phosphate + Maltohexaose ⇌ Glucose-1-phosphate + Maltopentaose  (cytosol)
   Genes: 1473

273. Maltodextrin phosphorylase (maltopentaose) (rxn08941_c0)
   Phosphate + Maltopentaose ⇌ Glucose-1-phosphate + Maltotetraose  (cytosol)
   Genes: 1473

274. 1,4-alpha-glucan-branching enzyme (rxn05740_c0)
   Phosphate + Glycogen ⇌ Glucose-1-phosphate + glycogen(n-1)  (cytosol)
   Genes: 1473

275. glycogen synthase (ADPGlc) (rxn08615_c0), EC 2.4.1.21
   ADPglucose + glycogen(n-1) ⇌ ADP + Glycogen  (cytosol)
   Genes: 228

276. 3-hydroxyacyl-[acyl-carrier-protein] dehydratase (n-C14:1) (rxn07977_c0), EC 4.2.1.61
   (R)-3-hydroxy-cis-myristol-7-eoyl-[acyl-carrier protein] ⇌ H2O + trans-3-cis-7-myristoleoyl-[acyl-carrier protein]  (cytosol)
   Genes: 988 or 1960

277. Acetamide amidohydrolase (rxn00231_c0), EC 3.5.1.4
   H2O + Acetamide → NH3 + Acetate  (cytosol)
   Genes: 3639

278. myristoyl-lipoteichoic acid synthesis (n=24), linked, N-acetylglucosamine substituted (rxn10308_c0), EC 2.7.8.-
   24 UDP-N-acetylglucosamine + Myristoyllipoteichoic acid (n=24), linked, unsubstituted ⇌ 24 UDP + Myristoyllipoteichoic acid (n=24), linked, N-acetyl-D-glucosamine  (cytosol)
   Genes: 953

279. protein-dithiol:NADP+ oxidoreductase (rxn06526_c0), EC 1.8.1.8
   NADP + Protein dithiol ⇌ NADPH + H+ + Protein disulfide  (cytosol)
   Genes: 3818

280. Cystathionine L-homocysteine-lyase (deaminating) (rxn00950_c0), EC 4.4.1.8
   H2O + Cystathionine → NH3 + Pyruvate + Homocysteine  (cytosol)
   Genes: 3075

281. 4-amino-2-methyl-5-phosphomethylpyrimidine synthetase (rxn08131_c0)
   H2O + NAD + AIR ⇌ NADH + 2 Formate + 4 H+ + 4-Amino-5-phosphomethyl-2-methylpyrimidine  (cytosol)
   Genes: 92

282. isotetradecanoyl-Diacylglycerol kinase (rxn10255_c0), EC 2.7.1.107
   ATP + 1,2-Diisotetradecanoyl-sn-glycerol ⇌ ADP + 1,2-diisotetradecanoyl-sn-glycerol 3-phosphate  (cytosol)
   Genes: 2042 or 292

283. isotetradecanoyl-phosphatidate cytidylyltransferase (rxn10222_c0), EC 2.7.7.41
   CTP + 1,2-diisotetradecanoyl-sn-glycerol 3-phosphate → PPi + H+ + CDP-1,2-diisotetradecanoylglycerol  (cytosol)
   Genes: 983

284. isotetradecanoyl-lipoteichoic acid synthesis (n=24), linked, N-acetylglucosamine substituted (rxn10312_c0), EC 2.7.8.-
   24 UDP-N-acetylglucosamine + Isotetradecanoyllipoteichoic acid (n=24), linked, unsubstituted ⇌ 24 UDP + Isotetradecanoyllipoteichoic acid (n=24), linked, N-acetyl-D-glucosamine  (cytosol)
   Genes: 953

285. polyphosphate kinase (rxn00104_c0), EC 2.7.4.1
   ATP + PPi + H+ ⇌ ADP + Triphosphate  (cytosol)
   Genes: 850

286. Triphosphate phosphohydrolase (rxn00106_c0), EC 3.6.1.1, 3.6.1.25
   H2O + Triphosphate → Phosphate + PPi + 2 H+  (cytosol)
   Genes: 624

287. adenylate kinase (Inorganic triphosphate) (rxn10052_c0)
   AMP + Triphosphate ⇌ ADP + PPi  (cytosol)
   Genes: 2561

288. rxn42230_c0, EC 2.5.1.17
   2 ATP + Reduced-Flavoproteins + 2 Cbi(II) ⇌ 3 H+ + 2 Triphosphate + 2 Adenosyl cobinamide + Oxidized-Flavoproteins  (cytosol)
   Genes: 1579

289. Nucleoside triphosphate pyrophosphorylase (dttp) (rxn09014_c0), EC 3.6.1.-
   H2O + TTP → PPi + 2 H+ + dTMP  (cytosol)
   Genes: 775

290. diacylglycerol kinase (n-C14:0) (rxn08295_c0), EC 2.7.1.107
   ATP + 1,2-Diacyl-sn-glycerol ditetradecanoyl → ADP + 1,2-ditetradecanoyl-sn-glycerol 3-phosphate  (cytosol)
   Genes: 2042 or 292

291. (S)-2-Aceto-2-hydroxybutanoate pyruvate-lyase (carboxylating) (rxn03194_c0), EC 2.2.1.6
   2-Oxobutyrate + 2-Hydroxyethyl-ThPP ⇌ TPP + 2-Aceto-2-hydroxybutanoate  (cytosol)
   Genes: 488 and 487

292. 4-(phosphonooxy)threonine:NAD oxidoreductase (rxn11663_c0), EC 1.1.1.262
   NAD + 4-(Phosphonooxy)-threonine → NADH + CO2 + 3-Amino-2-oxopropyl phosphate  (cytosol)
   Genes: 762

293. diacylglycerol kinase (n-C16:1) (rxn08298_c0), EC 2.7.1.107
   ATP + 1,2-Diacyl-sn-glycerol dihexadec-9-enoyl → ADP + 1,2-dihexadec-9-enoyl-sn-glycerol 3-phosphate  (cytosol)
   Genes: 2042 or 292

294. CDP-diacylglycerol synthetase (n-C16:1) (rxn08310_c0), EC 2.7.7.41
   CTP + 1,2-dihexadec-9-enoyl-sn-glycerol 3-phosphate → PPi + H+ + CDP-1,2-dihexadec-9-enoylglycerol  (cytosol)
   Genes: 983

295. rxn04132 (rxn04132_c0)
   H2O + 5-Hydroxyisourate → CO2 + H+ + (R)-Allantoin  (cytosol)

296. rxn04133 (rxn04133_c0)
   H2O + 5-Hydroxyisourate → CO2 + H+ + Allantoin  (cytosol)

297. RXN-13329 (rxn23589_c0)
   NH3 + Glyoxalate → H2O + Iminoglycine  (cytosol)

298. enterobactin Fe(III) binding (spontaneous) (rxn08502_e0)
   Enterobactin + fe3 → Fe-enterochlin  (extracellular)

299. DNA synthesis (rxn05294_c0)
   0.516638 dATP + 0.516638 dGTP + 0.516638 dCTP + 0.516638 TTP → DNA + 2.06655 PPi  (cytosol)
   Genes: 3091 or 714 or 1627 or 3393 or 3826 or 3249 or (1637 and 184 and 992 and 1381 and 3 and 3545 and 1778 and 2108 and 1380 and 1 and 1843 and 1670 and 2568)

300. mRNA synthesis (rxn05295_c0)
   0.524496 ATP + 0.644609 GTP + 0.400378 CTP + 0.432409 UTP → mRNA + 2.00189 PPi  (cytosol)
   Genes: (3612 or 3611) and 2623 and 713 and 3468 and (3612 or 3611) and 1698 and 2457

301. biomass (bio2)
   ATP + H2O → H+ + ADP + Phosphate  (cytosol)

302. benzoate,NADH:oxygen oxidoreductase (1,2-hydroxylating) (rxn04969_c0), EC 1.14.12.10
   NADH + O2 + H+ + Benzoate → NAD + 1,2-Dihydroxycyclohexa-3,5-diene-1-carboxylate  (cytosol)

303. 1,6-dihydroxycyclohexa-2,4-diene-1-carboxylate:NAD+ oxidoreductase (rxn00591_c0), EC 1.3.1.25
   NAD + 1,2-Dihydroxycyclohexa-3,5-diene-1-carboxylate → NADH + CO2 + Catechol  (cytosol)

304. L-iditol:NAD+ 2-oxidoreductase (rxn04943_c0), EC 1.1.1.14
   NAD + L-Iditol ⇌ NADH + H+ + L-Sorbose  (cytosol)

305. citrate hydroxymutase (rxn00973_c0), EC 4.2.1.3
   Citrate ⇌ Isocitrate  (cytosol)

306. [Pyruvate kinase] phosphate phosphohydrolase (rxn06550_c0), EC 3.1.3.49
   H2O + [Pyruvate kinase] phosphate ⇌ Phosphate + H+ + [Pyruvate kinase]  (cytosol)

307. N,N-Dimethylglycine:oxygen oxidoreductase (demethylating) (rxn01141_c0), EC 1.5.3.10
   H2O + O2 + Dimethylglycine → H2O2 + Formaldehyde + Sarcosine  (cytosol)

308. (+/-)-trans-acenaphthene-1,2-diol:NADP+ oxidoreductase (rxn02850_c0), EC 1.10.1.1
   2 NADP + (+/-)-trans-Acenaphthene-1,2-diol ⇌ 2 NADPH + 2 H+ + Acenaphthoquinone  (cytosol)

309. ATP:[isocitrate dehydrogenase (NADP+)] phosphotransferase (rxn06680_c0), EC 2.7.11.5
   ATP + [Isocitrate dehydrogenase (NADP+)] ⇌ ADP + H+ + [Isocitrate dehydrogenase (NADP+)] phosphate  (cytosol)

310. biotin-carboxyl-carrier-protein:carbon-dioxide ligase (ADP-forming) (rxn06672_c0), EC 6.3.4.14
   ATP + H2CO3 + Holo-[carboxylase] → ADP + Phosphate + H+ + Carboxybiotin-carboxyl-carrier protein  (cytosol)
   Genes: 3821 and 3423 and 3822

311. Acetyl-CoA:carbon-dioxide ligase (ADP-forming) (rxn06673_c0), EC 6.4.1.2
   Acetyl-CoA + Carboxybiotin-carboxyl-carrier protein → Malonyl-CoA + Holo-[carboxylase]  (cytosol)
   Genes: 993 and 2443

312. reduced-riboflavin:NAD+ oxidoreductase (rxn08521_c0), EC 1.5.1.30, 1.5.1.41
   NADH + 2 H+ + Riboflavin ⇌ NAD + Reduced riboflavin  (cytosol)
   Genes: 3498

313. reduced-riboflavin:NADP+ oxidoreductase (rxn03976_c0), EC 1.5.1.30, 1.5.1.41
   NADP + Reduced riboflavin ⇌ NADPH + 2 H+ + Riboflavin  (cytosol)
   Genes: 3498

314. Ferredoxin:NADP+ oxidoreductase (rxn05937_c0), EC 1.18.1.2
   NADP + H+ + Reducedferredoxin ⇌ NADPH + Oxidizedferredoxin  (cytosol)
   Genes: 2566

315. Ferredoxin:NADP+ oxidoreductase (rxn14159_c0), EC 1.18.1.2
   NADPH + 2 Oxidizedferredoxin → NADP + H+ + 2 Reducedferredoxin  (cytosol)
   Genes: 2566